One subsystem of Path2Models BMID000000141351, a genome-scale metabolic model of Aspergillus niger (strain CBS 513.88 / FGSC A1513): 2 reactions and 2 genes.
The model assigns no subsystems; reactions are grouped by the KEGG pathway of their KEGG reaction, so a group may be only a fragment of its pathway. Arrows are two-way because the pipeline did not curate directions.

1. CMP-2-aminoethylphosphonate:1,2-diacylglycerol ethanolaminephosphotransferase, EC 2.7.8.1
   H(+) + CMP + Diacylglyceryl-2-aminoethylphosphonate <=> 1,2-diacyl-sn-glycerol + CMP-2-aminoethylphosphonate  (intracellular)
   Genes: ANI_1_2492094

2. CTP:ethanolamine-phosphate cytidylyltransferase, EC 2.7.7.14
   H(+) + diphosphate(3-) + CMP-2-aminoethylphosphonate <=> (2-aminoethyl)phosphonic acid zwitterion + CTP(3-)  (intracellular)
   Genes: ANI_1_134184

Subsystem: Phosphonate and phosphinate metabolism